reductive TCA cycle II in an organism or community that the file does not name
Subsystem of akk_GCF_023516715.1 (Zhangjyfree/fast-mic-manuscript), a genome-scale metabolic model of an organism or community that the file does not name. It holds 20 reactions and 6 genes.

reaction | equation | compartment | EC | gene rule | PMID
(S)-malate:NAD+ oxidoreductase | NAD + L-Malate ⇌ H+ + NADH + Oxaloacetate | cytosol | 1.1.1.37 | NZ_JAMGSI010000001_1_195 | -
(S)-malate hydro-lyase (fumarate-forming) | L-Malate ⇌ H2O + Fumarate | cytosol | 4.2.1.2 | NZ_JAMGSI010000001_1_1168 | -
fumarate reductase | Fumarate + Menaquinol 8 → Succinate + Menaquinone 8 | cytosol | 1.3.5.1 | NZ_JAMGSI010000002_1_191 | -
Succinate:CoA ligase (ADP-forming) | ATP + CoA + Succinate ⇌ Phosphate + ADP + Succinyl-CoA | cytosol | 6.2.1.5 | NZ_JAMGSI010000001_1_550 and NZ_JAMGSI010000001_1_551 | -
2-oxoglutarate synthase | H+ + CO2 + Succinyl-CoA + 2 Reducedferredoxin ⇌ CoA + 2-Oxoglutarate + 2 Oxidizedferredoxin | cytosol | 1.2.7.3 | - | -
pyruvate ferredoxin oxidoreductase | H+ + CO2 + Acetyl-CoA + 2 Reducedferredoxin ⇌ Pyruvate + CoA + 2 Oxidizedferredoxin | cytosol | 1.2.7.1 | - | -
fumarate reductase complex (i.e. FRD, involved in anaerobic respiration, repressed in aerobic respiration) | Succinate + Ubiquinone-8 → Fumarate + Ubiquinol-8 | cytosol | 1.3.5.1 | NZ_JAMGSI010000002_1_191 | -
fumarate reductase | Fumarate + 2-Demethylmenaquinol 8 → Succinate + 2-Demethylmenaquinone 8 | cytosol | 1.3.5.1 | NZ_JAMGSI010000002_1_191 | -
Succinic dehydrogenase | Succinate + Ubiquinone-6 → Fumarate + Ubiquinol-6 | cytosol | 1.3.5.1 | NZ_JAMGSI010000002_1_191 | -
fumarate reductase | Fumarate + Menaquinol6 → Succinate + Menaquinone6 | cytosol | 1.3.5.1 | NZ_JAMGSI010000002_1_191 | -
succinate dehydrogenase (menaquinol 7:0 proton) | Fumarate [cytosol] + mql7 [extracellular space] ⇌ Succinate [cytosol] + Menaquinone 7 [extracellular space] | several | 1.3.5.1 | NZ_JAMGSI010000002_1_191 | -
succinate dehydrogenase (methylmenaquinol 7: 0proton) | Fumarate [cytosol] + methymenaquinol 7 [extracellular space] → Succinate [cytosol] + methylmenaquinone 7 [extracellular space] | several | 1.3.5.1 | NZ_JAMGSI010000002_1_191 | -
citrate hydroxymutase | Citrate ⇌ Isocitrate | cytosol | 4.2.1.3 | NZ_JAMGSI010000002_1_382 | -
isocitrate hydro-lyase (cis-aconitate-forming) | Isocitrate ⇌ H2O + cis-Aconitate | cytosol | 4.2.1.3 | NZ_JAMGSI010000002_1_382 | -
citrate hydro-lyase (cis-aconitate-forming) | Citrate ⇌ H2O + cis-Aconitate | cytosol | 4.2.1.3 | NZ_JAMGSI010000002_1_382 | -
isocitrate hydro-lyase (cis-aconitate-forming) | D-threo-Isocitric acid ⇌ H2O + cis-Aconitate | cytosol | 4.2.1.3 | NZ_JAMGSI010000002_1_382 | -
isocitrate hydro-lyase (cis-aconitate-forming) | D-erythro-Isocitric acid ⇌ H2O + cis-Aconitate | cytosol | 4.2.1.3 | NZ_JAMGSI010000002_1_382 | -
Itaconate:CoA ligase (ADP-forming) | H+ + ATP + CoA + Itaconate ⇌ Phosphate + ADP + Itaconyl-CoA | cytosol | 6.2.1.5 | NZ_JAMGSI010000001_1_550 and NZ_JAMGSI010000001_1_551 | -
citrate hydroxymutase | Citrate ⇌ D-threo-Isocitric acid | cytosol | 4.2.1.3 | NZ_JAMGSI010000002_1_382 | -
citrate hydroxymutase | Citrate ⇌ D-erythro-Isocitric acid | cytosol | 4.2.1.3 | NZ_JAMGSI010000002_1_382 | -